Fructose and mannose metabolism in an organism or community that the file does not name
Subsystem of SRR9274689.asm1 (Gibbons-Lab/2021_microbiome_course_data), a genome-scale metabolic model of an organism or community that the file does not name. It holds 8 reactions and 11 genes.
The model file names no subsystems; reactions are grouped by the subsystem or pathway that their identifiers have in BiGG, VMH, KEGG or MetaCyc, so a group may be only a fragment of its pathway.

- ATP + D-Galactose → ADP + D-Galactose 6-phosphate + H+ in the cytosol. A6PAG, encoded by k141_150_21.
- ATP + Beta D-Galactose → ADP + D-Galactose 6-phosphate + H+ in the cytosol. A6PAG2, encoded by k141_150_21.
- CTP + D-Fructose 6-phosphate → CDP + D-Fructose 1,6-bisphosphate + H+ in the cytosol. CD6P, encoded by k141_234_12.
- D-Fructose 1-phosphate ⇌ Dihydroxyacetone phosphate + D-Glyceraldehyde in the cytosol. D Fructose 1 phosphate D glyceraldehyde 3 phosphate lyase (EC 4.1.2.13), encoded by k141_208_14.
- D-Fructose 6-phosphate + ITP → D-Fructose 1,6-bisphosphate + H+ + IDP in the cytosol. ID6P, encoded by k141_234_12.
- GTP + H+ + D-Mannose 1-phosphate → GDP-D-mannose + Diphosphate in the cytosol. Mannose 1 phosphate guanylyltransferase (EC 2.7.7.13), encoded by k141_252_34 or k141_36_35 or k141_58_74 or k141_89_2 or k141_9_165.
- NAD+ + D-Sorbitol → D-Fructose + H+ + NADH in the cytosol. D sorbitol dehydrogenase  D fructose producing (EC 1.1.1.14, 1.1.1.15), encoded by k141_102_19 or k141_227_7 or k141_64_17.
- D-Fructose 6-phosphate + UTP → D-Fructose 1,6-bisphosphate + H+ + UDP in the cytosol. UTP:D-fructose-6-phosphate 1-phosphotransferase EC:2.7.1.11, encoded by k141_234_12.

Genes: k141_150_21, k141_234_12, k141_208_14, k141_252_34, k141_36_35, k141_58_74, k141_89_2, k141_9_165, k141_102_19, k141_227_7, k141_64_17